Chlorocyclohexane and chlorobenzene degradation in an organism or community that the file does not name
Subsystem of Suppl1_candida_albicans_GSMM (mohammadmirhakkak/Calbicans_LRhamnosus_EpithelialCells_Interaction), a genome-scale metabolic model of an organism or community that the file does not name. It holds 16 reactions.
The model file names no subsystems; reactions are grouped by the subsystem or pathway that their identifiers have in BiGG, VMH, KEGG or MetaCyc, so a group may be only a fragment of its pathway.

1. 4-carboxymethylenebut-2-en-4-olide lactonohydrolase
   H2O + 2,5-dichloro-trans-dienelactone → 2,5-dichloromaleylacetate  (cytosol)

2. 2-chloro-cis-dienelactone hydrolase
   H2O + 2-chloro-cis-dienelactone → 2-chloromaleylacetate  (cytosol)

3. rxn06904
   NADH + 2-chloromaleylacetate ⇌ NAD(+) + chloride + 2-maleylacetate  (cytosol)

4. Chloroacetic acid halidohydrolase
   H2O + chloroacetate ⇌ glycolate + HCl  (cytosol)

5. 2,4,5-trichloro-2,5-cyclohexadiene-1-diol dehalogenase
   H2O + 2,4,5-trichloro-2,5-cyclohexadiene-1-diol ⇌ HCl + 2,5-dichloro-2,5-cyclohexadiene-1,4-diol  (cytosol)

6. 1,3,4,6-tetrachloro-1,4-cyclohexadiene chlorohydrolase
   H2O + 1,3,4,6-tetrachloro-1,4-cyclohexadiene ⇌ HCl + 2,4,5-trichloro-2,5-cyclohexadiene-1-diol  (cytosol)

7. rxn03780
   2,4,5-trichloro-2,5-cyclohexadiene-1-diol ⇌ HCl + 2,5-dichlorophenol  (cytosol)

8. rxn03779
   HCl + 1,2,4-trichlorobenzene ⇌ 1,3,4,6-tetrachloro-1,4-cyclohexadiene  (cytosol)

9. beta-hexachlorocyclohexane halidohydrolase
   H2O + beta-1,2,3,4,5,6-Hexachlorocyclohexane ⇌ HCl + beta-2,3,4,5,6-Pentachlorocyclohexanol  (cytosol)

10. rxn06711
   (+)-4-chloromuconolactone ⇌ HCl + cis-dienelactone  (cytosol)

11. beta-2,3,4,5,6-Pentachlorocyclohexanol halidohydrolase
   H2O + beta-2,3,4,5,6-Pentachlorocyclohexanol ⇌ HCl + beta-2,3,5,6-Tetrachloro-1,4-cyclohexanediol  (cytosol)

12. 4-Carboxymethylenebut-2-en-4-olide lactonohydrolase
   H2O + cis-dienelactone → 2-maleylacetate  (cytosol)

13. cis-2-Chloro-4-carboxymethylenebut-2-en-1,4-olide cis-trans-isomerase
   2-chloro-cis-dienelactone ⇌ 2-chloro-trans-dienelactone  (cytosol)

14. 4-carboxymethylenebut-2-en-4-olide lactonohydrolase
   H2O + trans-dienelactone → 2-maleylacetate  (cytosol)

15. 2,3,5-trichlorodienelactone lactonohydrolase
   H2O + 2,3,5-Trichlorodienelactone ⇌ 2,3,5-Trichloromaleylacetate  (cytosol)

16. Protoanemonin lactonohydrolase
   H2O + protoanemonin → cis-Acetylacrylate  (cytosol)